Glyoxylate and dicarboxylate metabolism in an organism or community that the file does not name
Subsystem of GEM_ADVE_OB3b_pMMO_RA (junwony/OB3b_GEM), a genome-scale metabolic model of an organism or community that the file does not name. It holds 16 reactions and 20 genes.
The model file names no subsystems; reactions are grouped by the subsystem or pathway that their identifiers have in BiGG, VMH, KEGG or MetaCyc, so a group may be only a fragment of its pathway.

- NADPH + H+ + Acetoacetyl-CoA => NADP + (R)-3-Hydroxybutanoyl-CoA in the cytosol. (R)-3-Hydroxybutanoyl-CoA:NADP+ oxidoreductase (EC 1.1.1.36), encoded by ADVE02_v2_10866 or ADVE02_v2_11389.
- 2 H2O2 => 2 H2O + O2 in the cytosol. hydrogen-peroxide:hydrogen-peroxide oxidoreductase (EC 1.11.1.21, 1.11.1.6), encoded by ADVE02_v2_13065.
- 2 L-Glutamate + 2 Oxidizedferredoxin <=> 2-Oxoglutarate + L-Glutamine + 2 H+ + 2 Reducedferredoxin in the cytosol. L-Glutamate:ferredoxin oxidoreductase (transaminating) (EC 1.4.7.1), encoded by ADVE02_v2_14038.
- NAD + Formate => NADH + CO2 in the cytosol. Formate:NAD+ oxidoreductase (EC 1.17.1.9, 1.2.1.2), encoded by ADVE02_v2_11632.
- H2O + 2-Phosphoglycolate => Phosphate + Glycolate in the cytosol. 2-Phosphoglycolate phosphohydrolase (EC 3.1.3.18), encoded by ADVE02_v2_12152.
- NADP + Glycolate <=> NADPH + Glyoxalate + H+ in the cytosol. Glycolate:NADP+ oxidoreductase (EC 1.1.1.26, 1.1.1.79), encoded by ADVE02_v2_14254 and ADVE02_v2_14255 and ADVE02_v2_14256 and ADVE02_v2_13737.
- NAD + Glycolate <=> NADH + Glyoxalate + H+ in the cytosol. Glycolate:NAD+ oxidoreductase (EC 1.1.99.14, 1.1.1.29, 1.1.1.26), encoded by ADVE02_v2_14254 and ADVE02_v2_14255 and ADVE02_v2_14256 and ADVE02_v2_13737.
- H2O + NAD + Glyoxalate <=> NADH + 2 H+ + Oxalate in the cytosol. aldehyde dehydrogenase (glyoxylate, NAD), encoded by ADVE02_v2_12734 and ADVE02_v2_12055.
- Malyl-CoA <=> Acetyl-CoA + Glyoxalate in the cytosol. (3S)-3-carboxy-3-hydroxypropanoyl-CoA glyoxylate-lyase (acetyl-CoA-forming) (EC 4.1.3.24), encoded by ADVE02_v2_11719 or ADVE02_v2_12560.
- Glyoxalate + H+ + Propionyl-CoA <=> L-erythro-3-Methylmalyl-CoA in the cytosol. L-erythro-3-Methylmalyl-CoA glyoxylate-lyase (propanoyl-CoA-forming) (EC 4.1.3.24), encoded by ADVE02_v2_11719 or ADVE02_v2_12560.
- L-erythro-3-Methylmalyl-CoA <=> H2O + Mesaconyl-CoA in the cytosol. rxn03440 (EC 4.2.1.148), encoded by ADVE02_v2_14344.
- H2O + NAD + Glycolaldehyde <=> NADH + 2 H+ + Glycolate in the cytosol. glycolaldehyde:NAD+ oxidoreductase (EC 1.2.1.21), encoded by ADVE02_v2_12055 or ADVE02_v2_12734.
- ATP + CoA + L-Malate <=> ADP + Phosphate + Malyl-CoA in the cytosol. (S)-Malate:CoA ligase (ADP-forming) (EC 6.2.1.9), encoded by ADVE02_v2_12562 and ADVE02_v2_12563.
- NADP + Ethylmalonyl-CoA <=> NADPH + CO2 + Crotonyl-CoA in the cytosol. ethylmalonyl-CoA:NADP+ oxidoreductase (decarboxylating) (EC 1.3.1.85), encoded by ADVE02_v2_14369.
- Ethylmalonyl-CoA <=> (2R)-ethylmalonyl-CoA in the cytosol. (2S)-ethylmalonyl-CoA epimerase (EC 5.1.99.1), encoded by ADVE02_v2_14064.
- (2R)-ethylmalonyl-CoA <=> (2S)-Methylsuccinyl-CoA in the cytosol. (2R)-ethylmalonyl-CoA CoA-carbonylmutase (EC 5.4.99.63), encoded by ADVE02_v2_10884.

Genes: ADVE02_v2_14254, ADVE02_v2_14255, ADVE02_v2_14256, ADVE02_v2_13737, ADVE02_v2_10866, ADVE02_v2_11389, ADVE02_v2_12734, ADVE02_v2_12055, ADVE02_v2_13065, ADVE02_v2_14038, ADVE02_v2_11632, ADVE02_v2_12152, ADVE02_v2_11719, ADVE02_v2_12560, ADVE02_v2_12562, ADVE02_v2_12563, ADVE02_v2_14344, ADVE02_v2_14369, ADVE02_v2_14064, ADVE02_v2_10884